SGB_006 (petemeng/metagenomics-best-practices): resorcinol degradation
Organism: an organism or community that the file does not name
3 reactions and 7 genes.

1. 3-oxoadipate:NAD+ oxidoreductase, EC 1.3.1.32
   H+ + NADH + Maleylacetate -> NAD + 3-Oxoadipate  (cytosol)
   Genes: SGB_006__k141_14579_1 or SGB_006__k141_18916_3 or SGB_006__k141_37182_3 or SGB_006__k141_39141_5 or SGB_006__k141_42288_2 or SGB_006__k141_51712_1 or SGB_006__k141_51712_3

2. 3-oxoadipate:NADP+ oxidoreductase, EC 1.3.1.32
   H+ + NADPH + Maleylacetate -> NADP + 3-Oxoadipate  (cytosol)
   Genes: SGB_006__k141_14579_1 or SGB_006__k141_18916_3 or SGB_006__k141_37182_3 or SGB_006__k141_39141_5 or SGB_006__k141_42288_2 or SGB_006__k141_51712_1 or SGB_006__k141_51712_3

3. maleylacetate reductase, EC 1.3.1.32
   H+ + NADH + 5-Methylmaleylacetate -> NAD + 2-Methyl-3-oxoadipate  (cytosol)
   Genes: SGB_006__k141_14579_1 or SGB_006__k141_18916_3 or SGB_006__k141_37182_3 or SGB_006__k141_39141_5 or SGB_006__k141_42288_2 or SGB_006__k141_51712_1 or SGB_006__k141_51712_3

Genes: SGB_006__k141_14579_1, SGB_006__k141_18916_3, SGB_006__k141_37182_3, SGB_006__k141_39141_5, SGB_006__k141_42288_2, SGB_006__k141_51712_1, SGB_006__k141_51712_3